# Cardiolipin Biosynthesis CL(18:1(11Z)/22:5(7Z,10Z,13Z,16Z,19Z)/18:2(9Z,12Z)/18:1(9Z)) (SMP0079016, PW080032)

Organism: Bos taurus
Category: Metabolic

## Steps
1. NADH + Dihydroxyacetone phosphate + Hydrogen Ion => NAD + Glycerol 3-phosphate; catalysed by Glycerol-3-phosphate dehydrogenase [NAD(+)], cytoplasmic (GPD1)
2. Glycerol 3-phosphate + cis-Vaccenoyl-CoA => Coenzyme A + LPA(18:1(11Z)/0:0); catalysed by Dihydroxyacetone phosphate acyltransferase (GNPAT)
3. Clupanodonoyl-CoA + LPA(18:1(11Z)/0:0) => Coenzyme A + PA(18:1(11Z)/22:5(7Z,10Z,13Z,16Z,19Z)); catalysed by 1-acyl-sn-glycerol-3-phosphate acyltransferase delta (AGPAT4)
4. Transport: PA(18:1(11Z)/22:5(7Z,10Z,13Z,16Z,19Z)) [Mitochondrial Outer Membrane] => PA(18:1(11Z)/22:5(7Z,10Z,13Z,16Z,19Z)) [Mitochondrial Inner Membrane]
5. Cytidine triphosphate + PA(18:1(11Z)/22:5(7Z,10Z,13Z,16Z,19Z)) => CDP-DG(18:1(11Z)/22:5(7Z,10Z,13Z,16Z,19Z)) + Pyrophosphate; catalysed by Phosphatidate cytidylyltransferase 2 (CDS2); EC 2.7.7.41
6. CDP-DG(18:1(11Z)/22:5(7Z,10Z,13Z,16Z,19Z)) + Glycerol 3-phosphate => Cytidine monophosphate + PGP(18:1(11Z)/22:5(7Z,10Z,13Z,16Z,19Z)); catalysed by CDP-diacylglycerol--glycerol-3-phosphate 3-phosphatidyltransferase, mitochondrial (PGS1); EC 2.7.8.5
7. Water + PGP(18:1(11Z)/22:5(7Z,10Z,13Z,16Z,19Z)) => Phosphate + PG(18:1(11Z)/22:5(7Z,10Z,13Z,16Z,19Z)); catalysed by Protein tyrosine phosphatase, mitochondrial 1 (PTPMT1)
8. CDP-DG(18:2(9Z,12Z)/18:1(9Z)) + PG(18:1(11Z)/22:5(7Z,10Z,13Z,16Z,19Z)) => Cytidine monophosphate + CL(18:1(11Z)/22:5(7Z,10Z,13Z,16Z,19Z)/18:2(9Z,12Z)/18:1(9Z)); catalysed by CRLS1 protein (CRLS1)

## Linked pathways
Glycolysis via Dihydroxyacetone phosphate

## Proteins
Glycerol-3-phosphate dehydrogenase [NAD(+)], cytoplasmic (GPD1, Q5EA88); Phosphatidate cytidylyltransferase 2 (CDS2, A0JNC1); Dihydroxyacetone phosphate acyltransferase (GNPAT, A4IF87); CDP-diacylglycerol--glycerol-3-phosphate 3-phosphatidyltransferase, mitochondrial (PGS1, Q2KJ28); CRLS1 protein (CRLS1, A5PJS7); Protein tyrosine phosphatase, mitochondrial 1 (PTPMT1, Q2NKZ7); 1-acyl-sn-glycerol-3-phosphate acyltransferase delta (AGPAT4, Q5E9R2)

## Metabolites
CDP-DG(18:1(11Z)/22:5(7Z,10Z,13Z,16Z,19Z)); CDP-DG(18:2(9Z,12Z)/18:1(9Z)); CL(18:1(11Z)/22:5(7Z,10Z,13Z,16Z,19Z)/18:2(9Z,12Z)/18:1(9Z)); Clupanodonoyl-CoA; Coenzyme A; Cytidine monophosphate; Cytidine triphosphate; Dihydroxyacetone phosphate; Glycerol 3-phosphate; Hydrogen Ion; LPA(18:1(11Z)/0:0); NAD; NADH; PA(18:1(11Z)/22:5(7Z,10Z,13Z,16Z,19Z)); PG(18:1(11Z)/22:5(7Z,10Z,13Z,16Z,19Z)); PGP(18:1(11Z)/22:5(7Z,10Z,13Z,16Z,19Z)); Phosphate; Pyrophosphate; Water; cis-Vaccenoyl-CoA

## Summary
Cardiolipin (CL) is an important component of the inner mitochondrial membrane where it constitutes about 20% of the total lipid composition. It is essential for the optimal function of numerous enzymes that are involved in mitochondrial energy metabolism. (Wikipedia) Cardiolipin biosynthesis occurs mainly in the mitochondria, but there also exists an alternative synthesis route for CDP-diacylglycerol that takes place in the endoplasmic reticulum. This second route may supplement this pathway. All membrane-localized enzymes are coloured dark green in the image. First, dihydroxyacetone phosphate (or glycerone phosphate) from glycolysis is used by the cytosolic enzyme glycerol-3-phosphate dehydrogenase [NAD(+)] to synthesize sn-glycerol 3-phosphate. Second, the mitochondrial outer membrane enzyme glycerol-3-phosphate acyltransferase esterifies an acyl-group to the sn-1 position of sn-glycerol 3-phosphate to form 1-acyl-sn-glycerol 3-phosphate (lysophosphatidic acid or LPA). Third, the enzyme 1-acyl-sn-glycerol-3-phosphate acyltransferase converts LPA into phosphatidic acid (PA or 1,2-diacyl-sn-glycerol 3-phosphate) by esterifying an acyl-group to the sn-2 position of the glycerol backbone. PA is then transferred to the inner mitochondrial membrane to continue cardiolipin synthesis. Fourth, magnesium-dependent phosphatidate cytidylyltransferase catalyzes the conversion of PA into CDP-diacylglycerol. Fifth, CDP-diacylglycerol--glycerol-3-phosphate 3-phosphatidyltransferase synthesizes phosphatidylglycerophosphate (PGP). Sixth, phosphatidylglycerophosphatase and protein-tyrosine phosphatase dephosphorylates PGP to form phosphatidylglycerol (PG). Last, cardiolipin synthase catalyzes the synthesis of cardiolipin by transferring a phosphatidyl group from a second CDP-diacylglycerol to PG. It requires a divalent metal cation cofactor.